Glyoxylate and dicarboxylate metabolism in Achromobacter xylosoxidans (strain A8)
Subsystem of Path2Models BMID000000141388, a genome-scale metabolic model of Achromobacter xylosoxidans (strain A8). It holds 40 reactions and 133 genes.
The model assigns no subsystems; reactions are grouped by the KEGG pathway of their KEGG reaction, so a group may be only a fragment of its pathway. Arrows are two-way because the pipeline did not curate directions.

reaction | equation | compartment | EC | gene rule | PMID
isocitrate hydro-lyase (cis-aconitate-forming) | H2O + cis-aconitate(3-) <-> isocitrate(3-) | intracellular | 4.2.1.3 | AXYL_04420 or AXYL_04435 or AXYL_05325 or AXYL_05733 or AXYL_06011 | -
isocitrate glyoxylate-lyase (succinate-forming) | isocitrate(3-) <-> succinate(2-) + glyoxylate | intracellular | 4.1.3.1 | AXYL_04372 | -
L-Serine:glyoxylate aminotransferase | L-serine + glyoxylate <-> glycine + 3-hydroxypyruvate | intracellular | 2.6.1.45 | AXYL_03575 or AXYL_00671 or AXYL_05760 or MetaCyc_GJUB_3575_MONOMER | -
5,10-Methylenetetrahydrofolate:glycine hydroxymethyltransferase | (6R)-5,10-methylenetetrahydrofolate + H2O + glycine <-> L-serine + (6S)-5,6,7,8-tetrahydrofolate | intracellular | 2.1.2.1 | AXYL_00671 or AXYL_05760 or AXYL_05636 or MetaCyc_GJUB_671_MONOMER or MetaCyc_GJUB_5760_MONOMER | -
10-Formyltetrahydrofolate amidohydrolase | H2O + 10-formyltetrahydrofolate(2-) <-> H(+) + formate + (6S)-5,6,7,8-tetrahydrofolate | intracellular | 3.5.1.10 | AXYL_00923 or MetaCyc_GJUB_923_MONOMER | -
N-Formyl-L-glutamate amidohydrolase | formate + L-glutamate <-> N-formyl-L-glutamate(2-) + H2O | intracellular | 3.5.1.68 | AXYL_02574 or MetaCyc_GJUB_2574_MONOMER | -
N-Formyl-L-kynurenine amidohydrolase | H(+) + L-kynurenine zwitterion + formate <-> N-formyl-L-kynurenine zwitterion + H2O | intracellular | 3.5.1.9 | AXYL_00460 or AXYL_01775 | -
N,N-Dimethylformamide amidohydrolase | H2O + N,N-dimethylformamide <-> formate + dimethylaminium | intracellular | 3.5.1.56 | AXYL_05005 or MetaCyc_GJUB_5005_MONOMER or MetaCyc_GJUB_5006_MONOMER | -
Formamide amidohydrolase | formamide + H2O <-> NH4(+) + formate | intracellular | 3.5.1.49 | AXYL_04245 or MetaCyc_GJUB_4245_MONOMER | -
Formate:NAD+ oxidoreductase | formate + NAD(+) <-> NADH(2-) + CO(2) | intracellular | 1.2.1.2 | AXYL_00318 or AXYL_00319 or AXYL_00320 or AXYL_00321 or AXYL_05189 or AXYL_05190 or AXYL_05191 or AXYL_05193 or MetaCyc_GJUB_318_MONOMER or MetaCyc_GJUB_319_MONOMER or MetaCyc_GJUB_320_MONOMER or MetaCyc_GJUB_321_MONOMER or MetaCyc_GJUB_5189_MONOMER or MetaCyc_GJUB_5190_MONOMER or MetaCyc_GJUB_5191_MONOMER or MetaCyc_GJUB_5193_MONOMER | -
glycine synthase | glycine + (6S)-5,6,7,8-tetrahydrofolate + NAD(+) <-> NADH(2-) + CO(2) + NH4(+) + (6R)-5,10-methylenetetrahydrofolate | intracellular | 1.4.4.2, 1.8.1.4, 2.1.2.10 | AXYL_05635 or AXYL_05636 or MetaCyc_GJUB_2723_MONOMER | -
(S)-malate:NAD+ oxidoreductase | H(+) + NADH(2-) + oxaloacetate <-> NAD(+) + (S)-malate | intracellular | 1.1.1.299, 1.1.1.37, 1.1.1.38 | AXYL_01627 or MetaCyc_GJUB_1627_MONOMER | -
acetyl-CoA:glyoxylate C-acetyltransferase (thioester-hydrolysing, carboxymethyl-forming) | H2O + acetyl-CoA(4-) + glyoxylate <-> H(+) + CoA + (S)-malate | intracellular | 2.3.3.9, 4.1.3.2 | AXYL_06338 or MetaCyc_GJUB_6338_MONOMER | -
D-Glycerate:NAD+ 2-oxidoreductase | H(+) + NADH(2-) + 3-hydroxypyruvate <-> D-glycerate + NAD(+) | intracellular | 1.1.1.26, 1.1.1.29, 1.1.1.79, 1.1.1.81 | AXYL_00754 or AXYL_01281 | -
ATP:(R)-glycerate 3-phosphotransferase | H(+) + 3-phospho-D-glycerate + ADP <-> D-glycerate + ATP | intracellular | 2.7.1.31 | AXYL_00871 or AXYL_06630 or MetaCyc_GJUB_6884_MONOMER or MetaCyc_GJUB_871_MONOMER | -
D-Glycerate:NADP+ 2-oxidoreductase | H(+) + 3-hydroxypyruvate + NADPH <-> D-glycerate + NADP(+) | intracellular | 1.1.1.79, 1.1.1.81, 1.1.1.92 | AXYL_00754 or AXYL_01281 | -
(R)-Glycerate:NAD+ oxidoreductase | H(+) + NADH(2-) + 2-hydroxy-3-oxopropanoate <-> D-glycerate + NAD(+) | intracellular | 1.1.1.-, 1.1.1.60 | - | -
(R)-Glycerate:NADP+ oxidoreductase | H(+) + 2-hydroxy-3-oxopropanoate + NADPH <-> D-glycerate + NADP(+) | intracellular | 1.1.1.60 | MetaCyc_GJUB_3183_MONOMER | -
glycolate:NADP+ oxidoreductase | H(+) + NADPH + glyoxylate <-> glycolate + NADP(+) | intracellular | 1.1.1.26, 1.1.1.79 | AXYL_00754 or AXYL_01281 or AXYL_01911 or AXYL_01912 or AXYL_01913 or AXYL_04708 | -
Glycolate:oxygen 2-oxidoreductase | hydrogen peroxide + glyoxylate <-> glycolate + dioxygen | intracellular | 1.1.3.-, 1.1.3.15 | AXYL_01911 or AXYL_01912 or AXYL_01913 or AXYL_04708 or AXYL_00754 or AXYL_01281 | -
2-Phosphoglycolate phosphohydrolase | H2O + 2-phosphonatoglycolate(3-) <-> glycolate + phosphate | intracellular | 3.1.3.18 | AXYL_00341 or AXYL_01536 or AXYL_01707 or AXYL_06110 or MetaCyc_GJUB_341_MONOMER or MetaCyc_GJUB_1707_MONOMER | -
Glycolate:NAD+ oxidoreductase | H(+) + NADH(2-) + glyoxylate <-> glycolate + NAD(+) | intracellular | 1.1.1.26, 1.1.1.29, 1.1.1.79 | AXYL_00754 or AXYL_01281 or AXYL_01911 or AXYL_01912 or AXYL_01913 or AXYL_04708 or MetaCyc_GJUB_4165_MONOMER | -
glycolate:acceptor 2-oxidoreductase | AH2 + glyoxylate <-> glycolate + an oxidized electron acceptor | intracellular | 1.1.99.14 | AXYL_00754 or AXYL_01281 or AXYL_01911 or AXYL_01912 or AXYL_01913 or AXYL_04708 or MetaCyc_GJUB_1913_MONOMER | -
meso-tartrate:NAD+ oxidoreductase | H(+) + NADH(2-) + 2-hydroxy-3-oxosuccinate(2-) <-> (2R,3S)-tartrate + NAD(+) | intracellular | 1.1.1.93, 1.3.1.7 | AXYL_02112 or AXYL_05245 or MetaCyc_GJUB_2112_MONOMER or MetaCyc_GJUB_5245_MONOMER | -
R06180 | H(+) + NADH(2-) + 2-hydroxy-3-oxosuccinate(2-) <-> NAD(+) + L-tartrate | intracellular | 1.1.1.93 | AXYL_02112 or AXYL_05245 or MetaCyc_GJUB_2112_MONOMER or MetaCyc_GJUB_5245_MONOMER | -
(R,R)-tartrate hydro-lyase (oxaloacetate-forming) | H2O + oxaloacetate <-> L-tartrate | intracellular | 4.2.1.32, 4.2.1.81 | AXYL_01147 or AXYL_01148 | -
D-Ribulose 1,5-bisphosphate oxygenase | 2 H(+) + 3-phospho-D-glycerate + 2-phosphonatoglycolate(3-) <-> D-ribulose 1,5-bisphosphate(4-) + dioxygen | intracellular | 4.1.1.-, 4.1.1.39 | AXYL_03869 or AXYL_00593 or AXYL_01807 or AXYL_01824 or AXYL_05179 or AXYL_06558 | -
hydrogen-peroxide:hydrogen-peroxide oxidoreductase | 2 H2O + dioxygen <-> 2 hydrogen peroxide | intracellular | 1.11.1.21, 1.11.1.6 | AXYL_01157 or AXYL_02921 or AXYL_04154 or AXYL_06528 or MetaCyc_GJUB_4154_MONOMER or MetaCyc_GJUB_1157_MONOMER or MetaCyc_GJUB_2921_MONOMER or MetaCyc_GJUB_6528_MONOMER | -
(R)-3-Hydroxybutanoyl-CoA:NADP+ oxidoreductase | H(+) + acetoacetyl-CoA(4-) + NADPH <-> (R)-3-hydroxybutanoyl-CoA(4-) + NADP(+) | intracellular | 1.1.1.36 | AXYL_01381 or AXYL_01666 or AXYL_05665 | -
(3R)-3-Hydroxybutanoyl-CoA hydro-lyase | H2O + crotonoyl-CoA(4-) <-> (R)-3-hydroxybutanoyl-CoA(4-) | intracellular | 1.1.1.36, 4.2.1.55 | AXYL_06685 or MetaCyc_GJUB_6577_MONOMER or MetaCyc_GJUB_935_MONOMER | -
L-Glutamate:ammonia ligase (ADP-forming) | H(+) + L-glutamine zwitterion + ADP + phosphate <-> NH4(+) + ATP + L-glutamate | intracellular | 6.3.1.2 | AXYL_03347 or AXYL_06484 or MetaCyc_GJUB_3347_MONOMER or MetaCyc_GJUB_6484_MONOMER | -
Glycine:2-oxoglutarate aminotransferase | 2-oxoglutarate + glycine <-> glyoxylate + L-glutamate | intracellular | 2.6.1.4, 2.6.1.44 | AXYL_03575 | -
L-glutamate:ferredoxin oxidoreductase (transaminating) | 2 H(+) + 2 reduced ferredoxin + 2-oxoglutarate + L-glutamine zwitterion <-> 2 oxidized ferredoxin + 2 L-glutamate | intracellular | 1.4.7.1 | MetaCyc_GJUB_1946_MONOMER or MetaCyc_GJUB_207_MONOMER | -
4-hydroxy-2-oxoglutarate glyoxylate-lyase (pyruvate-forming) | pyruvate + glyoxylate <-> 4-hydroxy-2-oxoglutarate(2-) | intracellular | 4.1.1.3, 4.1.2.14, 4.1.3.16 | AXYL_00945 | -
hydroxypyruvate aldose-ketose-isomerase | 3-hydroxypyruvate <-> 2-hydroxy-3-oxopropanoate | intracellular | 5.3.1.22 | AXYL_05981 or AXYL_05996 or MetaCyc_GJUB_5981_MONOMER or MetaCyc_GJUB_5996_MONOMER | -
citrate hydro-lyase (cis-aconitate-forming) | H2O + cis-aconitate(3-) <-> citrate | intracellular | 4.2.1.3, 4.2.1.4 | AXYL_04420 or AXYL_04435 or AXYL_05325 or AXYL_05733 or AXYL_06011 or MetaCyc_GJUB_4420_MONOMER or MetaCyc_GJUB_4435_MONOMER or MetaCyc_GJUB_5325_MONOMER or MetaCyc_GJUB_6011_MONOMER | -
acetyl-CoA:oxaloacetate C-acetyltransferase (thioester-hydrolysing) | H2O + acetyl-CoA(4-) + oxaloacetate <-> H(+) + CoA + citrate | intracellular | 2.3.3.1, 2.3.3.3, 4.1.3.7 | AXYL_00262 or AXYL_00510 or AXYL_01634 or AXYL_04939 or AXYL_05469 or AXYL_00901 or AXYL_03093 or AXYL_03279 or AXYL_04960 or AXYL_06227 or MetaCyc_GJUB_262_MONOMER or MetaCyc_GJUB_510_MONOMER or MetaCyc_GJUB_4939_MONOMER or MetaCyc_GJUB_5469_MONOMER or MetaCyc_GJUB_1634_MONOMER | -
Acetyl-CoA:acetyl-CoA C-acetyltransferase | CoA + acetoacetyl-CoA(4-) <-> 2 acetyl-CoA(4-) | intracellular | 2.3.1.16, 2.3.1.9 | AXYL_00113 or AXYL_03651 or AXYL_03944 or AXYL_04415 or AXYL_04497 or AXYL_04766 or AXYL_04779 or AXYL_04933 or AXYL_05396 | -
(R)-Methylmalonyl-CoA CoA-carbonylmutase | succinyl-CoA(5-) <-> (R)-methylmalonyl-CoA(5-) | intracellular | 5.4.99.2 | AXYL_06089 or AXYL_06090 | -
R05076 | H2O + mesaconyl-C1-CoA <-> (2R,3S)-β-methylmalyl-CoA | intracellular | - | AXYL_04959 | -